Glyoxylate and dicarboxylate metabolism in an organism or community that the file does not name
Subsystem of TBepi4208_SEED_model (celawson87/reverseEcology), a genome-scale metabolic model of an organism or community that the file does not name. It holds 3 reactions and 3 genes.
The model file names no subsystems; reactions are grouped by the subsystem or pathway that their identifiers have in BiGG, VMH, KEGG or MetaCyc, so a group may be only a fragment of its pathway.

- 2 H2O2 -> 2 H2O + O2 in the cytosol_0. hydrogen-peroxide:hydrogen-peroxide oxidoreductase (EC 1.11.1.6), encoded by TBepi4208_CDS_211.
- 10-Formyltetrahydrofolate + H2O -> H+ + Tetrahydrofolate + Formate in the cytosol_0. 10-Formyltetrahydrofolate amidohydrolase (EC 3.5.1.10), encoded by TBepi4208_CDS_668.
- O2 + Glycolate -> Glyoxalate + H2O2 in the cytosol_0. (S)-2-Hydroxy-acid:oxygen 2-oxidoreductase (EC 1.1.3.15), encoded by unknown gene and TBepi4208_CDS_711.